1765219.0 (lanl/friendlyNets): Arginine and proline metabolism
Organism: Bifidobacterium eulemuris
19 reactions and 13 genes.
The model file names no subsystems; reactions are grouped by the subsystem or pathway that their identifiers have in BiGG, VMH, KEGG or MetaCyc, so a group may be only a fragment of its pathway.

1. N2-Acetyl-L-ornithine:2-oxoglutarate aminotransferase (rxn01637_c0), EC 2.6.1.11
   2-Oxoglutarate + N-Acetylornithine <-> 2-Acetamido-5-oxopentanoate + L-Glutamate  (cytosol)
   Genes: QOL31552.1

2. ATP:L-glutamate 5-phosphotransferase (rxn00179_c0), EC 2.7.2.11
   L-Glutamate + ATP -> L-Glutamyl 5-phosphate + ADP  (cytosol)
   Genes: QOL32546.1

3. L-glutamate-5-semialdehyde:NADP+ 5-oxidoreductase (phosphorylating) (rxn02373_c0), EC 1.2.1.41
   NADPH + H+ + L-Glutamyl 5-phosphate -> L-Glutamate5-semialdehyde + NADP + Phosphate  (cytosol)
   Genes: QOL31529.1

4. L-glutamate 5-semialdehyde dehydratase (spontaneous) (rxn02374_c0)
   L-Glutamate5-semialdehyde -> H2O + H+ + 1-Pyrroline-5-carboxylate  (cytosol)

5. L-Proline:NADP+ 5-oxidoreductase (rxn00931_c0), EC 1.5.1.2
   NADP + L-Proline <-> 1-Pyrroline-5-carboxylate + NADPH + 2 H+  (cytosol)
   Genes: QOL31150.1

6. L-Proline:NAD+ 5-oxidoreductase (rxn00929_c0), EC 1.5.1.2
   NAD + L-Proline <-> NADH + 2 H+ + 1-Pyrroline-5-carboxylate  (cytosol)
   Genes: QOL31150.1

7. Acetyl-CoA:L-glutamate N-acetyltransferase (rxn00192_c0), EC 2.3.1.1
   Acetyl-CoA + L-Glutamate -> N-Acetyl-L-glutamate + CoA + H+  (cytosol)
   Genes: QOL31554.1 or QOL31093.1

8. N2-Acetyl-L-ornithine:L-glutamate N-acetyltransferase (rxn01636_c0), EC 2.3.1.35
   N-Acetylornithine + L-Glutamate <-> Ornithine + N-Acetyl-L-glutamate  (cytosol)
   Genes: QOL31554.1

9. N2-Acetyl-L-ornithine amidohydrolase (rxn00469_c0), EC 3.5.1.14, 3.5.1.16
   H2O + N-Acetylornithine <-> Acetate + Ornithine  (cytosol)
   Genes: QOL31570.1

10. N-acetyl-L-citrulline amidohydrolase (rxn15972_c0), EC 3.5.1.16
   N-Acetyl-L-citrulline + H2O <-> Acetate + Citrulline  (cytosol)
   Genes: QOL31570.1

11. Carbamoyl-phosphate:L-ornithine carbamoyltransferase (rxn01019_c0), EC 2.1.3.3
   Ornithine + Carbamoylphosphate -> Phosphate + H+ + Citrulline  (cytosol)
   Genes: QOL31551.1

12. L-ornithine carboxy-lyase (putrescine-forming) (rxn00470_c0), EC 4.1.1.17
   Ornithine + H+ -> CO2 + Putrescine  (cytosol)

13. carboxyspermidine:NADP+ oxidoreductase (rxn15947_c0), EC 1.5.1.-, 1.5.1.43
   NADPH + H+ + Putrescine + L-Aspartate4-semialdehyde -> H2O + NADP + (2S)-2-amino-5-[(3-aminopropyl)amino]pentanoate  (cytosol)

14. carboxyspermidine carboxy-lyase (spermidine-forming) (rxn15949_c0), EC 4.1.1.-, 4.1.1.96
   (2S)-2-amino-5-[(3-aminopropyl)amino]pentanoate + H+ -> CO2 + Spermidine  (cytosol)

15. ATP:N-acetyl-L-glutamate 5-phosphotransferase (rxn01917_c0), EC 2.7.2.8
   ATP + N-Acetyl-L-glutamate <-> n-acetylglutamyl-phosphate + ADP  (cytosol)
   Genes: QOL31553.1

16. N-acetyl-L-glutamate-5-semialdehyde:NADP+ 5-oxidoreductase (phosphrylating) (rxn02465_c0), EC 1.2.1.38
   NADPH + H+ + n-acetylglutamyl-phosphate -> NADP + Phosphate + 2-Acetamido-5-oxopentanoate  (cytosol)
   Genes: QOL31555.1

17. L-Arginine amidinohydrolase (rxn00394_c0), EC 3.5.3.1
   H2O + L-Arginine -> Urea + Ornithine  (cytosol)
   Genes: QOL31516.1

18. 4-Aminobutyraldehyde:NAD+ oxidoreductase (rxn01459_c0), EC 1.2.1.3
   4-Aminobutanal + H2O + NADP -> GABA + NADPH + 2 H+  (cytosol)
   Genes: QOL32011.1 or QOL31762.1

19. 4-aminobutanal:NAD+ 1-oxidoreductase (rxn01851_c0), EC 1.2.1.-, 1.2.1.19, 1.2.1.3
   H2O + NAD + 4-Aminobutanal -> NADH + 2 H+ + GABA  (cytosol)
   Genes: QOL32011.1 or QOL31762.1

Genes: QOL32546.1, QOL31554.1, QOL31093.1, QOL31552.1, QOL31553.1, QOL31516.1, QOL31150.1, QOL31570.1, QOL32011.1, QOL31762.1, QOL31529.1, QOL31555.1, QOL31551.1